De Novo Triacylglycerol Biosynthesis TG(21:0/22:0/12:0) (PW140890)

Organism: Mus musculus
Category: Metabolic
Propagated by homology from PW027319

Description:
A triglyceride (TG, triacylglycerol, TAG, or triacylglyceride) is an ester derived from glycerol and three fatty acids. Triglycerides are the main constituents of body fat in humans and other animals, as well as vegetable fat. They are also present in the blood to enable the bidirectional transference of adipose fat and blood glucose from the liver, and are a major component of human skin oils. (Wikipedia) De novo biosynthesis of triglycerides is also known as the phosphatidic acid pathway, and it is mainly associated with the liver and adipose tissue. All membrane-localized enzymes are coloured dark green in the image. First, dihydroxyacetone phosphate (or glycerone phosphate) from glycolysis is used by the cytosolic enzyme glycerol-3-phosphate dehydrogenase [NAD(+)] to synthesize sn-glycerol 3-phosphate. Second, the mitochondrial outer membrane enzyme glycerol-3-phosphate acyltransferase esterifies an acyl-group to the sn-1 position of sn-glycerol 3-phosphate to form 1-acyl-sn-glycerol 3-phosphate (lysophosphatidic acid or LPA). The next three steps are localized to the endoplasmic reticulum membrane. The enzyme 1-acyl-sn-glycerol-3-phosphate acyltransferase converts LPA into phosphatidic acid (1,2-diacyl-sn-glycerol 3-phosphate) by esterifying an acyl-group to the sn-2 position of the glycerol backbone. Next, magnesium-dependent phosphatidate phosphatase catalyzes the conversion of phosphatidic acid into diacylglycerol. Last, the enzyme diacylglycerol O-acyltransferase synthesizes triacylglycerol from diacylglycerol and a fatty acyl-CoA.

Reactions among these elements:
1. Dihydroxyacetone phosphate + NADH => Glycerol 3-phosphate + NAD; enzyme: Glycerol-3-phosphate dehydrogenase [NAD(+)], cytoplasmic (Gpd1)
2. Heneicosanoyl-CoA + Glycerol 3-phosphate => Coenzyme A + LysoPA(21:0/0:0); enzyme: Glycerol-3-phosphate acyltransferase (Gpam)
3. LysoPA(21:0/0:0) + Docosanoyl-CoA => Coenzyme A + PA(21:0/22:0); enzyme: 1-Acyl-sn-glycerol-3-phosphate acyltransferase (Agpat2)
4. PA(21:0/22:0) + Water => DG(21:0/22:0/0:0) + Phosphate; enzyme: Phosphatidate phosphatase (Lpin1)
5. DG(21:0/22:0/0:0) + Lauroyl-CoA => TG(21:0/22:0/12:0) + Coenzyme A; enzyme: Diacylglycerol O-acyltransferase

Proteins:
Glycerol-3-phosphate dehydrogenase [NAD(+)], cytoplasmic (Gpd1, P13707); Glycerol-3-phosphate dehydrogenase [NAD(+)], cytoplasmic (Gpd1, Q5DTS5); Glycerol-3-phosphate acyltransferase; 1-acyl-sn-glycerol-3-phosphate acyltransferase

Genes in the diagram:
Gpam, Agpat1, Lpin1, Dgat1

Metabolites:
Coenzyme A; DG(21:0/22:0/0:0); Dihydroxyacetone phosphate; Docosanoyl-CoA; Glycerol 3-phosphate; Heneicosanoyl-CoA; Hydrogen Ion; Lauroyl-CoA; LysoPA(21:0/0:0); NAD; NADH; PA(21:0/22:0); Phosphate; TG(21:0/22:0/12:0); Water